Phosphatidylcholine Biosynthesis PC(20:5(5Z,8Z,11Z,14Z,17Z)/22:5(7Z,10Z,13Z,16Z,19Z)) (SMP0087129, PW088148)

Organism: Rattus norvegicus
Category: Metabolite Pathway / Metabolic
Propagated by homology from PW015662

Summary
Phosphatidylcholines (PC) are a class of phospholipids that incorporate a phosphocholine headgroup into a diacylglycerol backbone. They are the most abundant phospholipid in eukaryotic cell membranes and has both structural and signalling roles. In eukaryotes, there exist two phosphatidylcholine biosynthesis pathways: the Kennedy pathway and the methylation pathway. The Kennedy pathway begins with the direct phosphorylation of free choline into phosphocholine followed by conversion into CDP-choline and subsequently phosphatidylcholine. It is the major synthesis route in animals. The methylation pathway involves the 3 successive methylations of phosphatidylethanolamine to form phosphatidylcholine. The first reaction of the Kennedy pathway involves the cytosol-localized enzyme choline/ethanolamine kinase catalyzing the conversion of choline into phosphocholine. Second, choline-phosphate cytidylyltransferase, localized to the endoplasmic reticulum membrane, catalyzes the conversion of phosphocholine to CDP-choline. Last, choline/ethanolaminephosphotransferase catalyzes phosphatidylcholine biosynthesis from CDP-choline. It requires either magnesium or manganese ions as cofactors. A parallel Kennedy pathway forms phosphatidylethanolamine from ethanolamine - the only difference being a different enzyme, ethanolamine-phosphate cytidylyltransferase, catalyzing the second step. Phosphatidylethanolamine is also synthesized from phosphatidylserine in the mitochondrial membrane by phosphatidylserine decarboxylase. Phosphatidylethanolamine funnels into the methylation pathway in which phosphatidylethanolamine N-methyltransferase (PEMT) then catalyzes three sequential N-methylation steps to convert phosphatidylethanolamine to phosphatidylcholine. PEMT uses S-adenosyl-L-methionine as a methyl donor.

Reactions
1. PS(20:5(5Z,8Z,11Z,14Z,17Z)/22:5(7Z,10Z,13Z,16Z,19Z)) => PE(20:5(5Z,8Z,11Z,14Z,17Z)/22:5(7Z,10Z,13Z,16Z,19Z)) + Carbon dioxide; catalyst: Phosphatidylserine decarboxylase proenzyme, mitochondrial (Pisd)
2. Transport: PE(20:5(5Z,8Z,11Z,14Z,17Z)/22:5(7Z,10Z,13Z,16Z,19Z)) [Endoplasmic Reticulum Membrane] => PE(20:5(5Z,8Z,11Z,14Z,17Z)/22:5(7Z,10Z,13Z,16Z,19Z)) [Mitochondrial membrane]
3. Transport: PE(20:5(5Z,8Z,11Z,14Z,17Z)/22:5(7Z,10Z,13Z,16Z,19Z)) [Mitochondrial Inner Membrane] => PE(20:5(5Z,8Z,11Z,14Z,17Z)/22:5(7Z,10Z,13Z,16Z,19Z)) [Mitochondrial membrane]
4. PE(20:5(5Z,8Z,11Z,14Z,17Z)/22:5(7Z,10Z,13Z,16Z,19Z)) + S-Adenosylmethionine => S-Adenosylhomocysteine + PE-NMe(20:5(5Z,8Z,11Z,14Z,17Z)/22:5(7Z,10Z,13Z,16Z,19Z)); catalyst: Phosphatidylethanolamine N-methyltransferase (Pemt)
5. PE-NMe(20:5(5Z,8Z,11Z,14Z,17Z)/22:5(7Z,10Z,13Z,16Z,19Z)) + S-Adenosylmethionine => S-Adenosylhomocysteine + PE-NMe2(20:5(5Z,8Z,11Z,14Z,17Z)/22:5(7Z,10Z,13Z,16Z,19Z)); catalyst: Phosphatidylethanolamine N-methyltransferase (Pemt); EC 2.1.1.71
6. PE-NMe2(20:5(5Z,8Z,11Z,14Z,17Z)/22:5(7Z,10Z,13Z,16Z,19Z)) + S-Adenosylmethionine => PC(20:5(5Z,8Z,11Z,14Z,17Z)/22:5(7Z,10Z,13Z,16Z,19Z)) + S-Adenosylhomocysteine; catalyst: Phosphatidylethanolamine N-methyltransferase (Pemt); EC 2.1.1.71
7. Transport: PC(20:5(5Z,8Z,11Z,14Z,17Z)/22:5(7Z,10Z,13Z,16Z,19Z)) [Endoplasmic Reticulum Membrane] => PC(20:5(5Z,8Z,11Z,14Z,17Z)/22:5(7Z,10Z,13Z,16Z,19Z)) [Mitochondrial membrane]
8. Ethanolamine + Adenosine triphosphate => Adenosine diphosphate + Hydrogen Ion + O-Phosphoethanolamine; catalyst: Choline/ethanolamine kinase (Chka); EC 2.7.1.82
9. Cytidine triphosphate + O-Phosphoethanolamine => CDP-Ethanolamine + Pyrophosphate; catalyst: Ethanolamine-phosphate cytidylyltransferase (Pcyt2); EC 2.7.7.14
10. CDP-Ethanolamine + DG(20:5(5Z,8Z,11Z,14Z,17Z)/22:5(7Z,10Z,13Z,16Z,19Z)/0:0) => Cytidine monophosphate + PE(20:5(5Z,8Z,11Z,14Z,17Z)/22:5(7Z,10Z,13Z,16Z,19Z)); catalyst: Cholinephosphotransferase 1 (Chpt1)
11. Choline + Adenosine triphosphate => Adenosine diphosphate + Phosphorylcholine; catalyst: Choline/ethanolamine kinase (Chka)
12. Cytidine triphosphate + Phosphorylcholine => CDP-Choline + Pyrophosphate; catalyst: Choline-phosphate cytidylyltransferase (Pcyt1a); EC 2.7.7.15
13. CDP-Choline + DG(20:5(5Z,8Z,11Z,14Z,17Z)/22:5(7Z,10Z,13Z,16Z,19Z)/0:0) => Cytidine monophosphate + PC(20:5(5Z,8Z,11Z,14Z,17Z)/22:5(7Z,10Z,13Z,16Z,19Z)) + Hydrogen Ion; catalyst: Cholinephosphotransferase 1 (Chpt1)

Proteins
Phosphatidylethanolamine N-methyltransferase (Pemt, Q08388); Phosphatidylserine decarboxylase proenzyme, mitochondrial (Pisd, D3ZAW2); Choline-phosphate cytidylyltransferase A (Pcyt1a, P19836); Ethanolamine-phosphate cytidylyltransferase (Pcyt2, O88637); Choline kinase alpha (Chka, Q01134); Cholinephosphotransferase 1 (Chpt1, Q66H21)

Metabolites
Adenosine diphosphate; Adenosine triphosphate; CDP-Choline; CDP-Ethanolamine; Carbon dioxide; Choline; Cytidine monophosphate; Cytidine triphosphate; DG(20:5(5Z,8Z,11Z,14Z,17Z)/22:5(7Z,10Z,13Z,16Z,19Z)/0:0); Ethanolamine; Hydrogen Ion; O-Phosphoethanolamine; PC(20:5(5Z,8Z,11Z,14Z,17Z)/22:5(7Z,10Z,13Z,16Z,19Z)); PE(20:5(5Z,8Z,11Z,14Z,17Z)/22:5(7Z,10Z,13Z,16Z,19Z)); PE-NMe(20:5(5Z,8Z,11Z,14Z,17Z)/22:5(7Z,10Z,13Z,16Z,19Z)); PE-NMe2(20:5(5Z,8Z,11Z,14Z,17Z)/22:5(7Z,10Z,13Z,16Z,19Z)); PS(20:5(5Z,8Z,11Z,14Z,17Z)/22:5(7Z,10Z,13Z,16Z,19Z)); Phosphorylcholine; Pyrophosphate; S-Adenosylhomocysteine; S-Adenosylmethionine

References
PMID 10493918, PMID 15489334, PMID 22673903, PMID 2166941, PMID 8381041